Clostridium_cellulosi_CS-4-4_SEED_model (LuisSoares/MMinte): Atrazine degradation
Organism: [Clostridium] cellulosi
4 reactions and 5 genes.
The model file names no subsystems; reactions are grouped by the subsystem or pathway that their identifiers have in BiGG, VMH, KEGG or MetaCyc, so a group may be only a fragment of its pathway.

1. rxn04779 (rxn04779_c0), EC 3.5.4.-
   H2O + H+ + Cyromazine <-> NH3 + N-Cyclopropylammeline  (cytosol_0)
   Genes: fig|1367212.3.peg.1043 or fig|1367212.3.peg.3124

2. rxn04780 (rxn04780_c0), EC 3.5.4.-
   H2O + H+ + N-Cyclopropylammeline <-> NH3 + N-Cyclopropylammelide  (cytosol_0)
   Genes: fig|1367212.3.peg.1043 or fig|1367212.3.peg.3124

3. rxn04781 (rxn04781_c0), EC 3.5.4.-
   H2O + H+ + N-Cyclopropylammelide <-> Cyanuric acid + Cyclopropylamine  (cytosol_0)
   Genes: fig|1367212.3.peg.1043 or fig|1367212.3.peg.3124

4. biuret amidohydrolase (rxn03849_c0), EC 3.5.1.84
   H2O + Biuret <-> NH3 + Allophanate  (cytosol_0)
   Genes: fig|1367212.3.peg.915 or fig|1367212.3.peg.2587 or fig|1367212.3.peg.3612

Genes: fig|1367212.3.peg.1043, fig|1367212.3.peg.3124, fig|1367212.3.peg.915, fig|1367212.3.peg.2587, fig|1367212.3.peg.3612